p-cymene degradation to p-cumate in Phenylobacterium zucineum
Subsystem of Phenylobacterium-zucineum (paromita98/RECONSTRUCTION-OF-GENOME-SCALE-METABOLIC-MODEL), a genome-scale metabolic model of Phenylobacterium zucineum. It holds 5 reactions and 9 genes.

1. Benzaldehyde:NAD+ oxidoreductase (rxn01032_c0), EC 1.2.1.29
   H2O + NAD + Benzaldehyde ⇌ 2 H+ + NADH + Benzoate  (cytosol)
   Genes: NC_011144_1_1842052_1843425 or NC_011144_1_2233759_2232326 or NC_011144_1_2827533_2826115 or NC_011144_1_3263179_3261734

2. Gentisate aldehyde:NAD+ oxidoreductase (rxn01918_c0), EC 1.2.1.29
   H2O + NAD + Gentisate aldehyde ⇌ 2 H+ + NADH + Gentisate  (cytosol)
   Genes: NC_011144_1_1842052_1843425 or NC_011144_1_2233759_2232326 or NC_011144_1_2827533_2826115 or NC_011144_1_3263179_3261734

3. 4-Hydroxyphenylacetaldehyde:NAD+ oxidoreductase (rxn01943_c0), EC 1.2.1.29
   H2O + NAD + 4-Hydroxyphenylacetaldehyde ⇌ 2 H+ + NADH + 4-Hydroxyphenylacetate  (cytosol)
   Genes: NC_011144_1_1842052_1843425 or NC_011144_1_2233759_2232326 or NC_011144_1_2827572_2826115 or NC_011144_1_3263179_3261734

4. 3,4-Dihydroxyphenylacetaldehyde:NAD+ oxidoreductase (rxn02364_c0), EC 1.2.1.3, 1.1.1.70
   H2O + NAD + Protocatechuatealdehyde ⇌ 2 H+ + NADH + Homoprotocatechuate  (cytosol)
   Genes: NC_011144_1_1133377_1131989 or NC_011144_1_1842034_1843413 or NC_011144_1_2233684_2232263 or NC_011144_1_2827533_2826115 or NC_011144_1_3263137_3261725

5. p-cumic aldehyde:NAD+ oxidoreductase (rxn03550_c0), EC 1.2.1.29
   H2O + NAD + Cuminaldehyde ⇌ 2 H+ + NADH + p-Cumate  (cytosol)
   Genes: NC_011144_1_1842052_1843425 or NC_011144_1_2233759_2232326 or NC_011144_1_2827533_2826115 or NC_011144_1_3263179_3261734

Genes: NC_011144_1_1842052_1843425, NC_011144_1_2233759_2232326, NC_011144_1_2827533_2826115, NC_011144_1_3263179_3261734, NC_011144_1_2827572_2826115, NC_011144_1_1133377_1131989, NC_011144_1_1842034_1843413, NC_011144_1_2233684_2232263, NC_011144_1_3263137_3261725